One subsystem of AUG15_reduced_model_CF_ZeLa_P4_Bio144 (LewisLabUCSD/iCHO3K), a genome-scale metabolic model of an organism or community that the file does not name: 59 reactions and 23 genes.

1. beta-N-acetylglucosaminylglycopeptide beta-1,4-galactosyltransferase, Golgi
   2 udpgalactose + core4 g => 2 proton + 2 udp c9h11n2o12p2 + keratan sulfate ii biosynthesis, precursor 1  (Golgi apparatus)
   Genes: B4galt5 or B4galt1 or B4galt3 or B4galt2 or B4galt4

2. beta-galactoside alpha-2,3-sialyltransferase
   cmp-n-acetylneuraminate + keratan sulfate ii biosynthesis, precursor 1 => proton + cmp c9h12n3o8p + keratan sulfate ii boisynthesis, precursor 2  (Golgi apparatus)
   Genes: St3gal4 or LOC100754088 or St3gal2 or LOC113830741

3. N-acetyllactosaminide beta-1,3-N-acetylglucosaminyltransferase, Golgi apparatus
   udp-n-acetyl-d-glucosamine + keratan sulfate ii boisynthesis, precursor 2 => proton + udp c9h11n2o12p2 + keratan sulfate ii biosynthesis, precursor 3  (Golgi apparatus)
   Genes: B3gnt2 or B3gnt4 or B4gat1 or B3gnt7 or B3gntl1 or B3gnt3 or B3gnt8 or B3gnt9

4. beta-N-acetylglucosaminylglycopeptide beta-1,4-galactosyltransferase, Golgi
   udpgalactose + keratan sulfate ii biosynthesis, precursor 3 => proton + udp c9h11n2o12p2 + keratan sulfate ii biosynthesis, precursor 4  (Golgi apparatus)
   Genes: B4galt5 or B4galt1 or B4galt3 or B4galt2 or B4galt4

5. N-acetyllactosaminide beta-1,3-N-acetylglucosaminyltransferase, Golgi apparatus
   udp-n-acetyl-d-glucosamine + keratan sulfate ii biosynthesis, precursor 4 => proton + udp c9h11n2o12p2 + keratan sulfate ii biosynthesis, precursor 5  (Golgi apparatus)
   Genes: B3gnt2 or B3gnt4 or B4gat1 or B3gnt7 or B3gntl1 or B3gnt3 or B3gnt8 or B3gnt9

6. galactose/N-acetylglucosamine 6-O-sulfotransferase, Golgi apparatus
   keratan sulfate ii biosynthesis, precursor 5 + 3'-phosphoadenosine 5'-phosphosulfate; (2r,3s,4r,5r)-5-(6-amino-9h-purin-9-yl)-4-hydroxy-2-({[(sulfonatooxy)phosphinato]oxy}methyl)oxolan-3-yl phosphate => proton + keratan sulfate ii biosynthesis, precursor 6 + adenosine 3',5'-bismonophosphate  (Golgi apparatus)
   Genes: Chst2 or Chst4 or Chst6

7. beta-N-acetylglucosaminylglycopeptide beta-1,4-galactosyltransferase, Golgi
   udpgalactose + keratan sulfate ii biosynthesis, precursor 6 => proton + udp c9h11n2o12p2 + keratan sulfate ii biosynthesis, precursor 7  (Golgi apparatus)
   Genes: B4galt5 or B4galt1 or B4galt3 or B4galt2 or B4galt4

8. N-acetyllactosaminide beta-1,3-N-acetylglucosaminyltransferase, Golgi apparatus
   udp-n-acetyl-d-glucosamine + keratan sulfate ii biosynthesis, precursor 7 => proton + udp c9h11n2o12p2 + keratan sulfate ii biosynthesis, precursor 8  (Golgi apparatus)
   Genes: B3gnt2 or B3gnt4 or B4gat1 or B3gnt7 or B3gntl1 or B3gnt3 or B3gnt8 or B3gnt9

9. galactose/N-acetylglucosamine 6-O-sulfotransferase, Golgi apparatus
   keratan sulfate ii biosynthesis, precursor 8 + 3'-phosphoadenosine 5'-phosphosulfate; (2r,3s,4r,5r)-5-(6-amino-9h-purin-9-yl)-4-hydroxy-2-({[(sulfonatooxy)phosphinato]oxy}methyl)oxolan-3-yl phosphate => proton + keratan sulfate ii biosynthesis, precursor 9 + adenosine 3',5'-bismonophosphate  (Golgi apparatus)
   Genes: Chst2 or Chst4 or Chst6

10. beta-N-acetylglucosaminylglycopeptide beta-1,4-galactosyltransferase, Golgi
   udpgalactose + keratan sulfate ii biosynthesis, precursor 9 => proton + udp c9h11n2o12p2 + keratan sulfate ii biosynthesis, precursor 10  (Golgi apparatus)
   Genes: B4galt5 or B4galt1 or B4galt3 or B4galt2 or B4galt4

11. galactose/N-acetylglucosamine 6-O-sulfotransferase, Golgi apparatus
   keratan sulfate ii biosynthesis, precursor 10 + 3'-phosphoadenosine 5'-phosphosulfate; (2r,3s,4r,5r)-5-(6-amino-9h-purin-9-yl)-4-hydroxy-2-({[(sulfonatooxy)phosphinato]oxy}methyl)oxolan-3-yl phosphate => proton + adenosine 3',5'-bismonophosphate + keratan sulfate ii (core 4-linked)  (Golgi apparatus)
   Genes: Chst1 or Chst3

12. beta-galactoside alpha-2,3-sialyltransferase (core 2)
   cmp-n-acetylneuraminate + core2 g => proton + cmp c9h12n3o8p + keratan sulfate ii biosynthesis, precursor 1  (Golgi apparatus)
   Genes: St3gal4 or LOC100754088 or St3gal2 or LOC113830741

13. beta-N-acetylglucosaminylglycopeptide beta-1,4-galactosyltransferase, Golgi
   udpgalactose + keratan sulfate ii biosynthesis, precursor 1 => proton + udp c9h11n2o12p2 + keratan sulfate ii biosynthesis, precursor 2  (Golgi apparatus)
   Genes: B4galt5 or B4galt1 or B4galt3 or B4galt2 or B4galt4

14. N-acetyllactosaminide beta-1,3-N-acetylglucosaminyltransferase, Golgi apparatus
   udp-n-acetyl-d-glucosamine + keratan sulfate ii biosynthesis, precursor 2 => proton + udp c9h11n2o12p2 + keratan sulfate ii biosynthesis, precursor 3  (Golgi apparatus)
   Genes: B3gnt2 or B3gnt4 or B4gat1 or B3gnt7 or B3gntl1 or B3gnt3 or B3gnt8 or B3gnt9

15. beta-N-acetylglucosaminylglycopeptide beta-1,4-galactosyltransferase, Golgi
   udpgalactose + keratan sulfate ii biosynthesis, precursor 3 => proton + udp c9h11n2o12p2 + keratan sulfate ii biosynthesis, precursor 4  (Golgi apparatus)
   Genes: B4galt5 or B4galt1 or B4galt3 or B4galt2 or B4galt4

16. N-acetyllactosaminide beta-1,3-N-acetylglucosaminyltransferase, Golgi apparatus
   udp-n-acetyl-d-glucosamine + keratan sulfate ii biosynthesis, precursor 4 => proton + udp c9h11n2o12p2 + keratan sulfate ii biosynthesis, precursor 5  (Golgi apparatus)
   Genes: B3gnt2 or B3gnt4 or B4gat1 or B3gnt7 or B3gntl1 or B3gnt3 or B3gnt8 or B3gnt9

17. galactose/N-acetylglucosamine 6-O-sulfotransferase, Golgi apparatus
   keratan sulfate ii biosynthesis, precursor 5 + 3'-phosphoadenosine 5'-phosphosulfate; (2r,3s,4r,5r)-5-(6-amino-9h-purin-9-yl)-4-hydroxy-2-({[(sulfonatooxy)phosphinato]oxy}methyl)oxolan-3-yl phosphate => proton + keratan sulfate ii biosynthesis, precursor 6 + adenosine 3',5'-bismonophosphate  (Golgi apparatus)
   Genes: Chst2 or Chst4 or Chst6

18. beta-N-acetylglucosaminylglycopeptide beta-1,4-galactosyltransferase, Golgi
   udpgalactose + keratan sulfate ii biosynthesis, precursor 6 => proton + udp c9h11n2o12p2 + keratan sulfate ii biosynthesis, precursor 7  (Golgi apparatus)
   Genes: B4galt5 or B4galt1 or B4galt3 or B4galt2 or B4galt4

19. N-acetyllactosaminide beta-1,3-N-acetylglucosaminyltransferase, Golgi apparatus
   udp-n-acetyl-d-glucosamine + keratan sulfate ii biosynthesis, precursor 7 => proton + udp c9h11n2o12p2 + keratan sulfate ii biosynthesis, precursor 8  (Golgi apparatus)
   Genes: B3gnt2 or B3gnt4 or B4gat1 or B3gnt7 or B3gntl1 or B3gnt3 or B3gnt8 or B3gnt9

20. galactose/N-acetylglucosamine 6-O-sulfotransferase, Golgi apparatus
   keratan sulfate ii biosynthesis, precursor 8 + 3'-phosphoadenosine 5'-phosphosulfate; (2r,3s,4r,5r)-5-(6-amino-9h-purin-9-yl)-4-hydroxy-2-({[(sulfonatooxy)phosphinato]oxy}methyl)oxolan-3-yl phosphate => proton + keratan sulfate ii biosynthesis, precursor 9 + adenosine 3',5'-bismonophosphate  (Golgi apparatus)
   Genes: Chst2 or Chst4 or Chst6

21. beta-N-acetylglucosaminylglycopeptide beta-1,4-galactosyltransferase, Golgi
   udpgalactose + keratan sulfate ii biosynthesis, precursor 9 => proton + udp c9h11n2o12p2 + keratan sulfate ii biosynthesis, precursor 10  (Golgi apparatus)
   Genes: B4galt5 or B4galt1 or B4galt3 or B4galt2 or B4galt4

22. galactose/N-acetylglucosamine 6-O-sulfotransferase, Golgi apparatus
   keratan sulfate ii biosynthesis, precursor 10 + 3'-phosphoadenosine 5'-phosphosulfate; (2r,3s,4r,5r)-5-(6-amino-9h-purin-9-yl)-4-hydroxy-2-({[(sulfonatooxy)phosphinato]oxy}methyl)oxolan-3-yl phosphate => proton + adenosine 3',5'-bismonophosphate + keratan sulfate ii (core 2-linked)  (Golgi apparatus)
   Genes: Chst1 or Chst3

23. beta-galactoside alpha-2,3-sialyltransferase (complex N-glycan)
   cmp-n-acetylneuraminate + {[galactosyl-(1,4)-n-acetyl-glucosaminyl-(1,2)-mannosyl-(1,3)-],[n-acetyl-glucosaminyl-(1,2)-mannosyl-(1,6)-]mannosyl-(1,4)-n-acetyl-glucosaminyl-(1,4)-[fucosyl-(1,6)]-n-acetyl-glucosaminyl}asparagine => proton + cmp c9h12n3o8p + keratan sulfate i biosynthesis, precursor 1  (Golgi apparatus)
   Genes: St3gal3

24. N-acetyllactosaminide beta-1,3-N-acetylglucosaminyltransferase, Golgi apparatus
   udp-n-acetyl-d-glucosamine + keratan sulfate i biosynthesis, precursor 1 => proton + udp c9h11n2o12p2 + keratan sulfate i biosynthesis, precursor 2  (Golgi apparatus)
   Genes: B3gnt2 or B3gnt4 or B4gat1 or B3gnt7 or B3gntl1 or B3gnt3 or B3gnt8 or B3gnt9

25. beta-N-acetylglucosaminylglycopeptide beta-1,4-galactosyltransferase, Golgi
   udpgalactose + keratan sulfate i biosynthesis, precursor 2 => proton + udp c9h11n2o12p2 + keratan sulfate i biosynthesis, precursor 3  (Golgi apparatus)
   Genes: B4galt5 or B4galt1 or B4galt3 or B4galt2 or B4galt4

26. N-acetyllactosaminide beta-1,3-N-acetylglucosaminyltransferase, Golgi apparatus
   udp-n-acetyl-d-glucosamine + keratan sulfate i biosynthesis, precursor 3 => proton + udp c9h11n2o12p2 + keratan sulfate i biosynthesis, precursor 4  (Golgi apparatus)
   Genes: B3gnt2 or B3gnt4 or B4gat1 or B3gnt7 or B3gntl1 or B3gnt3 or B3gnt8 or B3gnt9

27. galactose/N-acetylglucosamine 6-O-sulfotransferase, Golgi apparatus
   keratan sulfate i biosynthesis, precursor 4 + 3'-phosphoadenosine 5'-phosphosulfate; (2r,3s,4r,5r)-5-(6-amino-9h-purin-9-yl)-4-hydroxy-2-({[(sulfonatooxy)phosphinato]oxy}methyl)oxolan-3-yl phosphate => proton + keratan sulfate i biosynthesis, precursor 5 + adenosine 3',5'-bismonophosphate  (Golgi apparatus)
   Genes: Chst2 or Chst4 or Chst6

28. beta-N-acetylglucosaminylglycopeptide beta-1,4-galactosyltransferase, Golgi
   udpgalactose + keratan sulfate i biosynthesis, precursor 5 => proton + udp c9h11n2o12p2 + keratan sulfate i biosynthesis, precursor 6  (Golgi apparatus)
   Genes: B4galt5 or B4galt1 or B4galt3 or B4galt2 or B4galt4

29. N-acetyllactosaminide beta-1,3-N-acetylglucosaminyltransferase, Golgi apparatus
   udp-n-acetyl-d-glucosamine + keratan sulfate i biosynthesis, precursor 6 => proton + udp c9h11n2o12p2 + keratan sulfate i biosynthesis, precursor 7  (Golgi apparatus)
   Genes: B3gnt2 or B3gnt4 or B4gat1 or B3gnt7 or B3gntl1 or B3gnt3 or B3gnt8 or B3gnt9

30. galactose/N-acetylglucosamine 6-O-sulfotransferase, Golgi apparatus
   keratan sulfate i biosynthesis, precursor 7 + 3'-phosphoadenosine 5'-phosphosulfate; (2r,3s,4r,5r)-5-(6-amino-9h-purin-9-yl)-4-hydroxy-2-({[(sulfonatooxy)phosphinato]oxy}methyl)oxolan-3-yl phosphate => proton + keratan sulfate i biosynthesis, precursor 8 + adenosine 3',5'-bismonophosphate  (Golgi apparatus)
   Genes: Chst2 or Chst4 or Chst6

31. beta-N-acetylglucosaminylglycopeptide beta-1,4-galactosyltransferase, Golgi
   udpgalactose + keratan sulfate i biosynthesis, precursor 8 => proton + udp c9h11n2o12p2 + keratan sulfate i biosynthesis, precursor 9  (Golgi apparatus)
   Genes: B4galt5 or B4galt1 or B4galt3 or B4galt2 or B4galt4

32. N-acetyllactosaminide beta-1,3-N-acetylglucosaminyltransferase, Golgi apparatus
   udp-n-acetyl-d-glucosamine + keratan sulfate i biosynthesis, precursor 9 => proton + udp c9h11n2o12p2 + keratan sulfate i biosynthesis, precursor 10  (Golgi apparatus)
   Genes: B3gnt2 or B3gnt4 or B4gat1 or B3gnt7 or B3gntl1 or B3gnt3 or B3gnt8 or B3gnt9

33. galactose/N-acetylglucosamine 6-O-sulfotransferase, Golgi apparatus
   keratan sulfate i biosynthesis, precursor 10 + 3'-phosphoadenosine 5'-phosphosulfate; (2r,3s,4r,5r)-5-(6-amino-9h-purin-9-yl)-4-hydroxy-2-({[(sulfonatooxy)phosphinato]oxy}methyl)oxolan-3-yl phosphate => proton + keratan sulfate i biosynthesis, precursor 11 + adenosine 3',5'-bismonophosphate  (Golgi apparatus)
   Genes: Chst2 or Chst4 or Chst6

34. beta-N-acetylglucosaminylglycopeptide beta-1,4-galactosyltransferase, Golgi
   udpgalactose + keratan sulfate i biosynthesis, precursor 11 => proton + udp c9h11n2o12p2 + keratan sulfate i biosynthesis, precursor 12  (Golgi apparatus)
   Genes: B4galt5 or B4galt1 or B4galt3 or B4galt2 or B4galt4

35. N-acetyllactosaminide beta-1,3-N-acetylglucosaminyltransferase, Golgi apparatus
   udp-n-acetyl-d-glucosamine + keratan sulfate i biosynthesis, precursor 12 => proton + udp c9h11n2o12p2 + keratan sulfate i biosynthesis, precursor 13  (Golgi apparatus)
   Genes: B3gnt2 or B3gnt4 or B4gat1 or B3gnt7 or B3gntl1 or B3gnt3 or B3gnt8 or B3gnt9

36. galactose/N-acetylglucosamine 6-O-sulfotransferase, Golgi apparatus
   keratan sulfate i biosynthesis, precursor 13 + 3'-phosphoadenosine 5'-phosphosulfate; (2r,3s,4r,5r)-5-(6-amino-9h-purin-9-yl)-4-hydroxy-2-({[(sulfonatooxy)phosphinato]oxy}methyl)oxolan-3-yl phosphate => proton + keratan sulfate i biosynthesis, precursor 14 + adenosine 3',5'-bismonophosphate  (Golgi apparatus)
   Genes: Chst2 or Chst4 or Chst6

37. beta-N-acetylglucosaminylglycopeptide beta-1,4-galactosyltransferase, Golgi
   udpgalactose + keratan sulfate i biosynthesis, precursor 14 => proton + udp c9h11n2o12p2 + keratan sulfate i biosynthesis, precursor 15  (Golgi apparatus)
   Genes: B4galt5 or B4galt1 or B4galt3 or B4galt2 or B4galt4

38. N-acetyllactosaminide beta-1,3-N-acetylglucosaminyltransferase, Golgi apparatus
   udp-n-acetyl-d-glucosamine + keratan sulfate i biosynthesis, precursor 15 => proton + udp c9h11n2o12p2 + keratan sulfate i biosynthesis, precursor 16  (Golgi apparatus)
   Genes: B3gnt2 or B3gnt4 or B4gat1 or B3gnt7 or B3gntl1 or B3gnt3 or B3gnt8 or B3gnt9

39. galactose/N-acetylglucosamine 6-O-sulfotransferase, Golgi apparatus
   keratan sulfate i biosynthesis, precursor 16 + 3'-phosphoadenosine 5'-phosphosulfate; (2r,3s,4r,5r)-5-(6-amino-9h-purin-9-yl)-4-hydroxy-2-({[(sulfonatooxy)phosphinato]oxy}methyl)oxolan-3-yl phosphate => proton + keratan sulfate i biosynthesis, precursor 17 + adenosine 3',5'-bismonophosphate  (Golgi apparatus)
   Genes: Chst2 or Chst4 or Chst6

40. beta-N-acetylglucosaminylglycopeptide beta-1,4-galactosyltransferase, Golgi
   udpgalactose + keratan sulfate i biosynthesis, precursor 17 => proton + udp c9h11n2o12p2 + keratan sulfate i biosynthesis, precursor 18  (Golgi apparatus)
   Genes: B4galt5 or B4galt1 or B4galt3 or B4galt2 or B4galt4

41. N-acetyllactosaminide beta-1,3-N-acetylglucosaminyltransferase, Golgi apparatus
   udp-n-acetyl-d-glucosamine + keratan sulfate i biosynthesis, precursor 18 => proton + udp c9h11n2o12p2 + keratan sulfate i biosynthesis, precursor 19  (Golgi apparatus)
   Genes: B3gnt2 or B3gnt4 or B4gat1 or B3gnt7 or B3gntl1 or B3gnt3 or B3gnt8 or B3gnt9

42. galactose/N-acetylglucosamine 6-O-sulfotransferase, Golgi apparatus
   keratan sulfate i biosynthesis, precursor 19 + 3'-phosphoadenosine 5'-phosphosulfate; (2r,3s,4r,5r)-5-(6-amino-9h-purin-9-yl)-4-hydroxy-2-({[(sulfonatooxy)phosphinato]oxy}methyl)oxolan-3-yl phosphate => proton + keratan sulfate i biosynthesis, precursor 20 + adenosine 3',5'-bismonophosphate  (Golgi apparatus)
   Genes: Chst2 or Chst4 or Chst6

43. beta-N-acetylglucosaminylglycopeptide beta-1,4-galactosyltransferase, Golgi
   udpgalactose + keratan sulfate i biosynthesis, precursor 20 => proton + udp c9h11n2o12p2 + keratan sulfate i biosynthesis, precursor 21  (Golgi apparatus)
   Genes: B4galt5 or B4galt1 or B4galt3 or B4galt2 or B4galt4

44. N-acetyllactosaminide beta-1,3-N-acetylglucosaminyltransferase, Golgi apparatus
   udp-n-acetyl-d-glucosamine + keratan sulfate i biosynthesis, precursor 21 => proton + udp c9h11n2o12p2 + keratan sulfate i biosynthesis, precursor 22  (Golgi apparatus)
   Genes: B3gnt2 or B3gnt4 or B4gat1 or B3gnt7 or B3gntl1 or B3gnt3 or B3gnt8 or B3gnt9

45. galactose/N-acetylglucosamine 6-O-sulfotransferase, Golgi apparatus
   keratan sulfate i biosynthesis, precursor 22 + 3'-phosphoadenosine 5'-phosphosulfate; (2r,3s,4r,5r)-5-(6-amino-9h-purin-9-yl)-4-hydroxy-2-({[(sulfonatooxy)phosphinato]oxy}methyl)oxolan-3-yl phosphate => proton + keratan sulfate i biosynthesis, precursor 23 + adenosine 3',5'-bismonophosphate  (Golgi apparatus)
   Genes: Chst2 or Chst4 or Chst6

46. beta-N-acetylglucosaminylglycopeptide beta-1,4-galactosyltransferase, Golgi
   udpgalactose + keratan sulfate i biosynthesis, precursor 23 => proton + udp c9h11n2o12p2 + keratan sulfate i biosynthesis, precursor 24  (Golgi apparatus)
   Genes: B4galt5 or B4galt1 or B4galt3 or B4galt2 or B4galt4

47. N-acetyllactosaminide beta-1,3-N-acetylglucosaminyltransferase, Golgi apparatus
   udp-n-acetyl-d-glucosamine + keratan sulfate i biosynthesis, precursor 24 => proton + udp c9h11n2o12p2 + keratan sulfate i biosynthesis, precursor 25  (Golgi apparatus)
   Genes: B3gnt2 or B3gnt4 or B4gat1 or B3gnt7 or B3gntl1 or B3gnt3 or B3gnt8 or B3gnt9

48. galactose/N-acetylglucosamine 6-O-sulfotransferase, Golgi apparatus
   keratan sulfate i biosynthesis, precursor 25 + 3'-phosphoadenosine 5'-phosphosulfate; (2r,3s,4r,5r)-5-(6-amino-9h-purin-9-yl)-4-hydroxy-2-({[(sulfonatooxy)phosphinato]oxy}methyl)oxolan-3-yl phosphate => proton + keratan sulfate i biosynthesis, precursor 26 + adenosine 3',5'-bismonophosphate  (Golgi apparatus)
   Genes: Chst2 or Chst4 or Chst6

49. beta-N-acetylglucosaminylglycopeptide beta-1,4-galactosyltransferase, Golgi
   udpgalactose + keratan sulfate i biosynthesis, precursor 26 => proton + udp c9h11n2o12p2 + keratan sulfate i biosynthesis, precursor 27  (Golgi apparatus)
   Genes: B4galt5 or B4galt1 or B4galt3 or B4galt2 or B4galt4

50. N-acetyllactosaminide beta-1,3-N-acetylglucosaminyltransferase, Golgi apparatus
   udp-n-acetyl-d-glucosamine + keratan sulfate i biosynthesis, precursor 27 => proton + udp c9h11n2o12p2 + keratan sulfate i biosynthesis, precursor 28  (Golgi apparatus)
   Genes: B3gnt2 or B3gnt4 or B4gat1 or B3gnt7 or B3gntl1 or B3gnt3 or B3gnt8 or B3gnt9

51. galactose/N-acetylglucosamine 6-O-sulfotransferase, Golgi apparatus
   keratan sulfate i biosynthesis, precursor 28 + 3'-phosphoadenosine 5'-phosphosulfate; (2r,3s,4r,5r)-5-(6-amino-9h-purin-9-yl)-4-hydroxy-2-({[(sulfonatooxy)phosphinato]oxy}methyl)oxolan-3-yl phosphate => proton + keratan sulfate i biosynthesis, precursor 29 + adenosine 3',5'-bismonophosphate  (Golgi apparatus)
   Genes: Chst2 or Chst4 or Chst6

52. beta-N-acetylglucosaminylglycopeptide beta-1,4-galactosyltransferase, Golgi
   udpgalactose + keratan sulfate i biosynthesis, precursor 29 => proton + udp c9h11n2o12p2 + keratan sulfate i biosynthesis, precursor 30  (Golgi apparatus)
   Genes: B4galt5 or B4galt1 or B4galt3 or B4galt2 or B4galt4

53. N-acetyllactosaminide beta-1,3-N-acetylglucosaminyltransferase, Golgi apparatus
   udp-n-acetyl-d-glucosamine + keratan sulfate i biosynthesis, precursor 30 => proton + udp c9h11n2o12p2 + keratan sulfate i biosynthesis, precursor 31  (Golgi apparatus)
   Genes: B3gnt2 or B3gnt4 or B4gat1 or B3gnt7 or B3gntl1 or B3gnt3 or B3gnt8 or B3gnt9

54. galactose/N-acetylglucosamine 6-O-sulfotransferase, Golgi apparatus
   keratan sulfate i biosynthesis, precursor 31 + 3'-phosphoadenosine 5'-phosphosulfate; (2r,3s,4r,5r)-5-(6-amino-9h-purin-9-yl)-4-hydroxy-2-({[(sulfonatooxy)phosphinato]oxy}methyl)oxolan-3-yl phosphate => proton + keratan sulfate i biosynthesis, precursor 32 + adenosine 3',5'-bismonophosphate  (Golgi apparatus)
   Genes: Chst2 or Chst4 or Chst6

55. beta-N-acetylglucosaminylglycopeptide beta-1,4-galactosyltransferase, Golgi
   udpgalactose + keratan sulfate i biosynthesis, precursor 32 => proton + udp c9h11n2o12p2 + keratan sulfate i biosynthesis, precursor 33  (Golgi apparatus)
   Genes: B4galt5 or B4galt1 or B4galt3 or B4galt2 or B4galt4

56. N-acetyllactosaminide beta-1,3-N-acetylglucosaminyltransferase, Golgi apparatus
   udp-n-acetyl-d-glucosamine + keratan sulfate i biosynthesis, precursor 33 => proton + udp c9h11n2o12p2 + keratan sulfate i biosynthesis, precursor 34  (Golgi apparatus)
   Genes: B3gnt2 or B3gnt4 or B4gat1 or B3gnt7 or B3gntl1 or B3gnt3 or B3gnt8 or B3gnt9

57. galactose/N-acetylglucosamine 6-O-sulfotransferase, Golgi apparatus
   keratan sulfate i biosynthesis, precursor 34 + 3'-phosphoadenosine 5'-phosphosulfate; (2r,3s,4r,5r)-5-(6-amino-9h-purin-9-yl)-4-hydroxy-2-({[(sulfonatooxy)phosphinato]oxy}methyl)oxolan-3-yl phosphate => proton + keratan sulfate i biosynthesis, precursor 35 + adenosine 3',5'-bismonophosphate  (Golgi apparatus)
   Genes: Chst2 or Chst4 or Chst6

58. beta-N-acetylglucosaminylglycopeptide beta-1,4-galactosyltransferase, Golgi
   udpgalactose + keratan sulfate i biosynthesis, precursor 35 => proton + udp c9h11n2o12p2 + keratan sulfate i biosynthesis, precursor 36  (Golgi apparatus)
   Genes: B4galt5 or B4galt1 or B4galt3 or B4galt2 or B4galt4

59. galactose/N-acetylglucosamine 6-O-sulfotransferase, Golgi apparatus
   keratan sulfate i biosynthesis, precursor 36 + 3'-phosphoadenosine 5'-phosphosulfate; (2r,3s,4r,5r)-5-(6-amino-9h-purin-9-yl)-4-hydroxy-2-({[(sulfonatooxy)phosphinato]oxy}methyl)oxolan-3-yl phosphate => proton + adenosine 3',5'-bismonophosphate + keratan sulfate i  (Golgi apparatus)
   Genes: Chst1 or Chst3

Subsystem: KERATAN SULFATE SYNTHESIS